585528.6 (emmamglass/Gardnerella_Pangenome): Metabolism of xenobiotics by cytochrome P450
Organism: Gardnerella vaginalis ATCC 14018 = JCM 11026
20 reactions and 2 genes.
The model file names no subsystems; reactions are grouped by the subsystem or pathway that their identifiers have in BiGG, VMH, KEGG or MetaCyc, so a group may be only a fragment of its pathway.
Identifiers like gvg:HMPREF0421_20841 are KEGG genes, often of other species, which seem to stand in for this genome's matching genes.

reaction | equation | compartment | EC | gene rule | PMID
Trichloroethanol:NAD+ oxidoreductase | Chloral hydrate + NADH + H+ <=> Trichloroethanol + H2O + NAD | cytosol | 1.1.1.1 | gvg:HMPREF0421_20841 | -
glutathione-S-transferase | 2,3-Epoxyaflatoxin B1 + GSH <=> Aflatoxin B1exo-8,9-epoxide-GSH | cytosol | 2.5.1.18 | abs:AZOBR_p1130155 | -
1,1-Dichloroethylene-Epoxide:Glutathione S-(Chloroepoxyethyl)Transferase [2-(S-Glutathionyl)Acetyl-Chloride-Forming] | 2,2-Dichlorooxirane + GSH <=> 2-(S-Glutathionyl)acetyl chloride + H+ + Cl- | cytosol | 2.5.1.18 | abs:AZOBR_p1130155 | -
Trichloroethene:Glutathione S-(1,2-Dichlorovinyl)Transferase | TCE + GSH <=> DCVG + H+ + Cl- | cytosol | 2.5.1.18 | abs:AZOBR_p1130155 | -
2-(S-Glutathionyl)Acetyl-Chloride:Glutathione 2-(S-Glutathionyl)Acetyltransferase | GSH + 2-(S-Glutathionyl)acetyl chloride <=> 2-(S-Glutathionyl)acetyl glutathione + H+ + Cl- | cytosol | 2.5.1.18 | abs:AZOBR_p1130155 | -
Chloroacetyl-Chloride:Glutathione S-Chloroacetyltransferase | Chloroacetyl chloride + GSH <=> S-(2-Chloroacetyl)glutathione + H+ + Cl- | cytosol | 2.5.1.18 | abs:AZOBR_p1130155 | -
1-Nitro-5-Hydroxy-6-Glutathionyl-5,6-Dihydronaphthalene Glutathione-Lyase (Epoxide-Forming) | 1-Nitronaphthalene-5,6-oxide + GSH <=> 1-Nitro-5-hydroxy-6-glutathionyl-5,6-dihydronaphthalene | cytosol | 2.5.1.18 | abs:AZOBR_p1130155 | -
1-Nitro-7-Hydroxy-8-Glutathionyl-7,8-Dihydronaphthalene Glutathione-Lyase (Epoxide-Forming) | 1-Nitronaphthalene-7,8-oxide + GSH <=> 1-Nitro-7-hydroxy-8-glutathionyl-7,8-dihydronaphthalene | cytosol | 2.5.1.18 | abs:AZOBR_p1130155 | -
2,3-Dihydro-2-S-Glutathionyl-3-Hydroxy Bromobenzene Glutathione-Lyase (Epoxide-Forming) | Bromobenzene-2,3-oxide + GSH <=> 2,3-Dihydro-2-S-glutathionyl-3-hydroxy bromobenzene | cytosol | 2.5.1.18 | abs:AZOBR_p1130155 | -
7,8-dihydro-7-hydroxy-8-S-glutathionyl-benzo[a]pyrene hydrolase | Benzo[a]pyrene-cis-7,8-dihydrodiol + GSH <=> 7,8-Dihydro-7-hydroxy-8-S-glutathionyl-benzo[a]pyrene + H2O | cytosol | 2.5.1.18 | abs:AZOBR_p1130155 | -
(1S)-Hydroxy-(2S)-Glutathionyl-1,2-Dihydronaphthalene Glutathione-Lyase (Epoxide-Forming) | (1S,2R)-Naphthalene epoxide + GSH <=> (1S)-Hydroxy-(2S)-glutathionyl-1,2-dihydronaphthalene | cytosol | 2.5.1.18 | abs:AZOBR_p1130155 | -
S-(2,2-Dichloro-1-Hydroxy)Ethyl-Glutathione 2,2-Dichloroacetaldehyde-Lyase (Glutathione-Forming) | 2,2-Dichloroacetaldehyde + GSH <=> S-(2,2-Dichloro-1-hydroxy)ethyl glutathione | cytosol | 2.5.1.18 | abs:AZOBR_p1130155 | -
4,5-Dihydro-4-Hydroxy-5-S-Glutathionyl-Benzo[A]Pyrene Glutathione-Lyase (Epoxide-Forming) | Benzo[a]pyrene-4,5-oxide + GSH <=> 4,5-Dihydro-4-hydroxy-5-S-glutathionyl-benzo[a]pyrene | cytosol | 2.5.1.18 | abs:AZOBR_p1130155 | -
2-Bromoacetaldehyde:Glutathione S-(Formylmethyl)Transferase | 2-Bromoacetaldehyde + GSH <=> HBr + S-(Formylmethyl)glutathione + H+ | cytosol | 2.5.1.18 | abs:AZOBR_p1130155 | -
1,2-Dibromoethane:Glutathione Ethylenetransferase | 1,2-Dibromoethane + GSH <=> Glutathione episulfonium ion + H+ + 2 HBr | cytosol | 2.5.1.18 | abs:AZOBR_p1130155 | -
(1R)-Glutathionyl-(2R)-Hydroxy-1,2-Dihydronaphthalene Glutathione-Lyase (Epoxide-Forming) | GSH + (1S,2R)-Naphthalene epoxide <=> (1R)-Glutathionyl-(2R)-hydroxy-1,2-dihydronaphthalene | cytosol | 2.5.1.18 | abs:AZOBR_p1130155 | -
3,4-Dihydro-3-Hydroxy-4-S-Glutathionyl Bromobenzene Glutathione-Lyase (Epoxide-Forming) | Bromobenzene-3,4-oxide + GSH <=> 3,4-Dihydro-3-hydroxy-4-S-glutathionyl bromobenzene | cytosol | 2.5.1.18 | abs:AZOBR_p1130155 | -
1-Nitro-5-Glutathionyl-6-Hydroxy-5,6-Dihydronaphthalene Glutathione-Lyase (Epoxide-Forming) | GSH + 1-Nitronaphthalene-5,6-oxide <=> 1-Nitro-5-glutathionyl-6-hydroxy-5,6-dihydronaphthalene | cytosol | 2.5.1.18 | abs:AZOBR_p1130155 | -
(1R)-Hydroxy-(2R)-Glutathionyl-1,2-Dihydronaphthalene Glutathione-Lyase (Epoxide-Forming) | (1R,2S)-Naphthalene epoxide + GSH <=> (1R)-Hydroxy-(2R)-glutathionyl-1,2-dihydronaphthalene | cytosol | 2.5.1.18 | abs:AZOBR_p1130155 | -
1-Nitro-7-Glutathionyl-8-Hydroxy-7,8-Dihydronaphthalene Glutathione-Lyase (Epoxide-Forming) | GSH + 1-Nitronaphthalene-7,8-oxide <=> 1-Nitro-7-glutathionyl-8-hydroxy-7,8-dihydronaphthalene | cytosol | 2.5.1.18 | abs:AZOBR_p1130155 | -